Pathway: Fatty acid biosynthesis - Clostridioides difficile CD196
KEGG pathway cdc00061
Organism: Clostridioides difficile CD196 (Prokaryotes > Bacteria > Clostridia > Clostridioides)
Projected from a reference pathway through KEGG orthologs, so not all of it need apply to this organism.
Class: Metabolism > Lipid metabolism

Fatty acid biosynthesis, elongation (module M00083, complete in this genome):
1. Acetyl-[acyl-carrier protein] + Malonyl-[acyl-carrier protein] => Acetoacetyl-[acp]. Acetyl-[acyl-carrier protein] + Malonyl-[acyl-carrier protein] <=> Acetoacetyl-[acp] + CO2 + Acyl-carrier protein (R04355, EC 2.3.1.179). Catalysed by 3-oxoacyl-[acyl-carrier-protein] synthase II: fabF (CD196_1044).
2. Acetoacetyl-[acp] <=> (3R)-3-Hydroxybutanoyl-[acyl-carrier protein]. (3R)-3-Hydroxybutanoyl-[acyl-carrier protein] + NADP+ <=> Acetoacetyl-[acp] + NADPH + H+ (R04533, EC 1.1.1.100). Catalysed by 3-oxoacyl-[acyl-carrier protein] reductase: CD196_2416, fabG (CD196_1042).
3. (3R)-3-Hydroxybutanoyl-[acyl-carrier protein] <=> But-2-enoyl-[acyl-carrier protein]. (3R)-3-Hydroxybutanoyl-[acyl-carrier protein] <=> But-2-enoyl-[acyl-carrier protein] + H2O (R04428, EC 4.2.1.59). Catalysed by 3-hydroxyacyl-[acyl-carrier-protein] dehydratase: fabZ (CD196_0140).
4. But-2-enoyl-[acyl-carrier protein] <=> Butyryl-[acp]. Butyryl-[acp] + NAD+ <=> But-2-enoyl-[acyl-carrier protein] + NADH + H+ (R04429, EC 1.3.1.9). Catalysed by enoyl-[acyl-carrier protein] reductase II: fabK (CD196_1040).
5. Butyryl-[acp] + Malonyl-[acyl-carrier protein] => 3-Oxohexanoyl-[acp]. Butyryl-[acp] + Malonyl-[acyl-carrier protein] <=> 3-Oxohexanoyl-[acp] + CO2 + Acyl-carrier protein (R04952, EC 2.3.1.179). Catalysed by 3-oxoacyl-[acyl-carrier-protein] synthase II: fabF.
6. 3-Oxohexanoyl-[acp] <=> (3R)-3-Hydroxyhexanoyl-[acyl-carrier protein]. (3R)-3-Hydroxyhexanoyl-[acyl-carrier protein] + NADP+ <=> 3-Oxohexanoyl-[acp] + NADPH + H+ (R04953, EC 1.1.1.100). Catalysed by 3-oxoacyl-[acyl-carrier protein] reductase: CD196_2416, fabG.
7. (3R)-3-Hydroxyhexanoyl-[acyl-carrier protein] <=> trans-Hex-2-enoyl-[acp]. (3R)-3-Hydroxyhexanoyl-[acyl-carrier protein] <=> trans-Hex-2-enoyl-[acp] + H2O (R04954, EC 4.2.1.59). Catalysed by 3-hydroxyacyl-[acyl-carrier-protein] dehydratase: fabZ.
8. trans-Hex-2-enoyl-[acp] <=> Hexanoyl-[acp]. Hexanoyl-[acp] + NAD+ <=> trans-Hex-2-enoyl-[acp] + NADH + H+ (R04955, EC 1.3.1.9). Catalysed by enoyl-[acyl-carrier protein] reductase II: fabK.
9. Hexanoyl-[acp] + Malonyl-[acyl-carrier protein] => 3-Oxooctanoyl-[acp]. Hexanoyl-[acp] + Malonyl-[acyl-carrier protein] <=> 3-Oxooctanoyl-[acp] + CO2 + Acyl-carrier protein (R04957, EC 2.3.1.179). Catalysed by 3-oxoacyl-[acyl-carrier-protein] synthase II: fabF.
10. 3-Oxooctanoyl-[acp] <=> (3R)-3-Hydroxyoctanoyl-[acyl-carrier protein]. (3R)-3-Hydroxyoctanoyl-[acyl-carrier protein] + NADP+ <=> 3-Oxooctanoyl-[acp] + NADPH + H+ (R04536, EC 1.1.1.100). Catalysed by 3-oxoacyl-[acyl-carrier protein] reductase: CD196_2416, fabG.
11. (3R)-3-Hydroxyoctanoyl-[acyl-carrier protein] <=> trans-Oct-2-enoyl-[acp]. (3R)-3-Hydroxyoctanoyl-[acyl-carrier protein] <=> trans-Oct-2-enoyl-[acp] + H2O (R04537, EC 4.2.1.59). Catalysed by 3-hydroxyacyl-[acyl-carrier-protein] dehydratase: fabZ.
12. trans-Oct-2-enoyl-[acp] <=> Octanoyl-[acp]. Octanoyl-[acp] + NAD+ <=> trans-Oct-2-enoyl-[acp] + NADH + H+ (R04958, EC 1.3.1.9). Catalysed by enoyl-[acyl-carrier protein] reductase II: fabK.
13. Octanoyl-[acp] + Malonyl-[acyl-carrier protein] => 3-Oxodecanoyl-[acp]. Octanoyl-[acp] + Malonyl-[acyl-carrier protein] <=> 3-Oxodecanoyl-[acp] + CO2 + Acyl-carrier protein (R04960, EC 2.3.1.179). Catalysed by 3-oxoacyl-[acyl-carrier-protein] synthase II: fabF.
14. 3-Oxodecanoyl-[acp] <=> (3R)-3-Hydroxydecanoyl-[acyl-carrier protein]. (3R)-3-Hydroxydecanoyl-[acyl-carrier protein] + NADP+ <=> 3-Oxodecanoyl-[acp] + NADPH (R04534, EC 1.1.1.100). Catalysed by 3-oxoacyl-[acyl-carrier protein] reductase: CD196_2416, fabG.
15. (3R)-3-Hydroxydecanoyl-[acyl-carrier protein] <=> trans-Dec-2-enoyl-[acp]. (3R)-3-Hydroxydecanoyl-[acyl-carrier protein] <=> trans-Dec-2-enoyl-[acp] + H2O (R04535, EC 4.2.1.59). Catalysed by 3-hydroxyacyl-[acyl-carrier-protein] dehydratase: fabZ.
16. trans-Dec-2-enoyl-[acp] <=> Decanoyl-[acp]. Decanoyl-[acp] + NAD+ <=> trans-Dec-2-enoyl-[acp] + NADH + H+ (R04961, EC 1.3.1.9). Catalysed by enoyl-[acyl-carrier protein] reductase II: fabK.
17. Decanoyl-[acp] + Malonyl-[acyl-carrier protein] => 3-Oxododecanoyl-[acp]. Decanoyl-[acp] + Malonyl-[acyl-carrier protein] <=> 3-Oxododecanoyl-[acp] + CO2 + Acyl-carrier protein (R04963, EC 2.3.1.179). Catalysed by 3-oxoacyl-[acyl-carrier-protein] synthase II: fabF.
18. 3-Oxododecanoyl-[acp] <=> (3R)-3-Hydroxydodecanoyl-[acyl-carrier protein]. (3R)-3-Hydroxydodecanoyl-[acyl-carrier protein] + NADP+ <=> 3-Oxododecanoyl-[acp] + NADPH + H+ (R04964, EC 1.1.1.100). Catalysed by 3-oxoacyl-[acyl-carrier protein] reductase: CD196_2416, fabG.
19. (3R)-3-Hydroxydodecanoyl-[acyl-carrier protein] <=> trans-Dodec-2-enoyl-[acp]. (3R)-3-Hydroxydodecanoyl-[acyl-carrier protein] <=> trans-Dodec-2-enoyl-[acp] + H2O (R04965, EC 4.2.1.59). Catalysed by 3-hydroxyacyl-[acyl-carrier-protein] dehydratase: fabZ.
20. trans-Dodec-2-enoyl-[acp] <=> Dodecanoyl-[acyl-carrier protein]. Dodecanoyl-[acyl-carrier protein] + NAD+ <=> trans-Dodec-2-enoyl-[acp] + NADH + H+ (R04724, EC 1.3.1.9). Catalysed by enoyl-[acyl-carrier protein] reductase II: fabK.
21. Dodecanoyl-[acyl-carrier protein] + Malonyl-[acyl-carrier protein] => 3-Oxotetradecanoyl-[acp]. Dodecanoyl-[acyl-carrier protein] + Malonyl-[acyl-carrier protein] <=> 3-Oxotetradecanoyl-[acp] + CO2 + Acyl-carrier protein (R04726, EC 2.3.1.179). Catalysed by 3-oxoacyl-[acyl-carrier-protein] synthase II: fabF.
22. 3-Oxotetradecanoyl-[acp] <=> (3R)-3-Hydroxytetradecanoyl-[acyl-carrier protein]. (3R)-3-Hydroxytetradecanoyl-[acyl-carrier protein] + NADP+ <=> 3-Oxotetradecanoyl-[acp] + NADPH + H+ (R04566, EC 1.1.1.100). Catalysed by 3-oxoacyl-[acyl-carrier protein] reductase: CD196_2416, fabG.
23. (3R)-3-Hydroxytetradecanoyl-[acyl-carrier protein] <=> trans-Tetradec-2-enoyl-[acp]. (3R)-3-Hydroxytetradecanoyl-[acyl-carrier protein] <=> trans-Tetradec-2-enoyl-[acp] + H2O (R04568, EC 4.2.1.59). Catalysed by 3-hydroxyacyl-[acyl-carrier-protein] dehydratase: fabZ.
24. trans-Tetradec-2-enoyl-[acp] <=> Tetradecanoyl-[acp]. Tetradecanoyl-[acp] + NAD+ <=> trans-Tetradec-2-enoyl-[acp] + NADH + H+ (R04966, EC 1.3.1.9). Catalysed by enoyl-[acyl-carrier protein] reductase II: fabK.
25. Tetradecanoyl-[acp] + Malonyl-[acyl-carrier protein] => 3-Oxohexadecanoyl-[acp]. Tetradecanoyl-[acp] + Malonyl-[acyl-carrier protein] <=> 3-Oxohexadecanoyl-[acp] + CO2 + Acyl-carrier protein (R04968, EC 2.3.1.179). Catalysed by 3-oxoacyl-[acyl-carrier-protein] synthase II: fabF.
26. 3-Oxohexadecanoyl-[acp] <=> (3R)-3-Hydroxypalmitoyl-[acyl-carrier protein]. (3R)-3-Hydroxypalmitoyl-[acyl-carrier protein] + NADP+ <=> 3-Oxohexadecanoyl-[acp] + NADPH + H+ (R04543, EC 1.1.1.100). Catalysed by 3-oxoacyl-[acyl-carrier protein] reductase: CD196_2416, fabG.
27. (3R)-3-Hydroxypalmitoyl-[acyl-carrier protein] <=> trans-Hexadec-2-enoyl-[acp]. (3R)-3-Hydroxypalmitoyl-[acyl-carrier protein] <=> trans-Hexadec-2-enoyl-[acp] + H2O (R04544, EC 4.2.1.59). Catalysed by 3-hydroxyacyl-[acyl-carrier-protein] dehydratase: fabZ.
28. trans-Hexadec-2-enoyl-[acp] <=> Hexadecanoyl-[acp]. Hexadecanoyl-[acp] + NAD+ <=> trans-Hexadec-2-enoyl-[acp] + NADH + H+ (R04969, EC 1.3.1.9). Catalysed by enoyl-[acyl-carrier protein] reductase II: fabK.

Fatty acid biosynthesis, initiation (module M00082, complete in this genome):
1. Acetyl-CoA <=> Malonyl-CoA. ATP + Acetyl-CoA + HCO3- <=> ADP + Orthophosphate + Malonyl-CoA (R00742, EC 6.4.1.2). Catalysed by acetyl-CoA carboxylase, biotin carboxylase subunit: accC (CD196_1818); acetyl-CoA carboxylase carboxyl transferase subunit alpha: accA (CD196_1816); acetyl-CoA carboxylase carboxyl transferase subunit beta: accD (CD196_1817); acetyl-CoA carboxylase biotin carboxyl carrier protein: accB (CD196_1819).
2. Malonyl-CoA => Malonyl-[acyl-carrier protein]. Malonyl-CoA + Acyl-carrier protein <=> CoA + Malonyl-[acyl-carrier protein] (R01626, EC 2.3.1.39). Catalysed by [acyl-carrier-protein] S-malonyltransferase: fabD (CD196_1041).
3. From the substrate of step 1: Acetyl-CoA => Acetyl-[acyl-carrier protein]. Reaction R01624. No gene is listed for this step.
4. Acetyl-[acyl-carrier protein] + Malonyl-[acyl-carrier protein] => Acetoacetyl-[acp]. Reaction R04355 (fabF), as in step 1 of module M00083.
* Alternative to steps 3-4: Acetyl-CoA + Malonyl-[acyl-carrier protein] => Acetoacetyl-[acp]. Acetyl-CoA + Malonyl-[acyl-carrier protein] <=> Acetoacetyl-[acp] + CoA + CO2 (R10707, EC 2.3.1.180). Catalysed by 3-oxoacyl-[acyl-carrier-protein] synthase III: fabH (CD196_1039).

Further reactions:
* Acyl-[acyl-carrier protein] + Malonyl-[acyl-carrier protein] => 3-Oxoacyl-[acyl-carrier protein]. Acyl-[acyl-carrier protein] + Malonyl-[acyl-carrier protein] <=> 3-Oxoacyl-[acyl-carrier protein] + CO2 + Acyl-carrier protein (R02768, EC 2.3.1.179). Catalysed by 3-oxoacyl-[acyl-carrier-protein] synthase II: fabF.
* 3-Oxoacyl-[acyl-carrier protein] <=> (3R)-3-Hydroxyacyl-[acyl-carrier protein]. (3R)-3-Hydroxyacyl-[acyl-carrier protein] + NADP+ <=> 3-Oxoacyl-[acyl-carrier protein] + NADPH + H+ (R02767, EC 1.1.1.100). Catalysed by 3-oxoacyl-[acyl-carrier protein] reductase: CD196_2416, fabG.
* (3R)-3-Hydroxyacyl-[acyl-carrier protein] <=> trans-2,3-Dehydroacyl-[acyl-carrier protein]. (3R)-3-Hydroxyacyl-[acyl-carrier protein] <=> trans-2,3-Dehydroacyl-[acyl-carrier protein] + H2O (R10208, EC 4.2.1.59). Catalysed by 3-hydroxyacyl-[acyl-carrier-protein] dehydratase: fabZ.
* trans-2,3-Dehydroacyl-[acyl-carrier protein] <=> Acyl-[acyl-carrier protein]. Acyl-[acyl-carrier protein] + NAD+ <=> trans-2,3-Dehydroacyl-[acyl-carrier protein] + NADH + H+ (R01403, EC 1.3.1.9). Catalysed by enoyl-[acyl-carrier protein] reductase II: fabK.
* Hexadecanoyl-[acp] + Malonyl-[acyl-carrier protein] => 3-Oxostearoyl-[acp]. Hexadecanoyl-[acp] + Malonyl-[acyl-carrier protein] <=> 3-Oxostearoyl-[acp] + Acyl-carrier protein + CO2 (R07762, EC 2.3.1.179). Catalysed by 3-oxoacyl-[acyl-carrier-protein] synthase II: fabF.
* 3-Oxostearoyl-[acp] <=> (3R)-3-Hydroxyoctadecanoyl-[acyl-carrier protein]. 3-Oxostearoyl-[acp] + NADPH + H+ <=> (3R)-3-Hydroxyoctadecanoyl-[acyl-carrier protein] + NADP+ (R07763, EC 1.1.1.100). Catalysed by 3-oxoacyl-[acyl-carrier protein] reductase: CD196_2416, fabG.
* (3R)-3-Hydroxyoctadecanoyl-[acyl-carrier protein] <=> (2E)-Octadecenoyl-[acp]. (3R)-3-Hydroxyoctadecanoyl-[acyl-carrier protein] <=> (2E)-Octadecenoyl-[acp] + H2O (R07764, EC 2.3.1.-, 4.2.1.-). Catalysed by 3-hydroxyacyl-[acyl-carrier-protein] dehydratase: fabZ.
* (2E)-Octadecenoyl-[acp] <=> Octadecanoyl-[acyl-carrier protein]. (2E)-Octadecenoyl-[acp] + NADH + H+ <=> Octadecanoyl-[acyl-carrier protein] + NAD+ (R07765, EC 1.3.1.9). Catalysed by enoyl-[acyl-carrier protein] reductase II: fabK.

Other genes on the map:
* acpP (CD196_0939): acyl carrier protein [K02078]
* acpP (CD196_1043): acyl carrier protein [K02078]

Modules complete in this genome:
* Fatty acid biosynthesis, initiation (M00082)
* Fatty acid biosynthesis, elongation (M00083)
